Glycerophospholipid Metabolism in Klebsiella pneumoniae strain KP9722 (part 2 of 2)
Subsystem of iYL1228 strain model KP9722, a genome-scale metabolic model of Klebsiella pneumoniae strain KP9722. It holds 192 reactions and 19 genes.

- 2-Acyl-sn-glycero-3-phosphoglycerol (n-C12:0) + ATP C10H12N5O13P3 + Dodecanoate (n-C12:0) -> AMP C10H12N5O7P + Phosphatidylglycerol (didodecanoyl, n-C12:0) + Diphosphate in the cytosol. 2-acyl-glycerophospho-glycerol acyltransferase (n-C12:0), encoded by aas.
- 2-tetradecanoyl-sn-glycerol 3-phosphate + H2O -> Glycerol 3-phosphate + 2 H+ + Tetradecanoate (n-C14:0) in the cytosol. Lysophospholipase L2 (2-acylglycerophosphotidate, n-C14:0) (EC 3.1.1.5), encoded by pldB.
- 2-Acyl-sn-glycero-3-phosphoethanolamine (n-C14:0) + ATP C10H12N5O13P3 + Tetradecanoate (n-C14:0) -> AMP C10H12N5O7P + Phosphatidylethanolamine (ditetradecanoyl, n-C14:0) + Diphosphate in the cytosol. 2-acyl-glycerophospho-ethanolamine acyltransferase (n-C14:0), encoded by aas.
- 2-Acyl-sn-glycero-3-phosphoglycerol (n-C14:0) + ATP C10H12N5O13P3 + Tetradecanoate (n-C14:0) -> AMP C10H12N5O7P + Phosphatidylglycerol (ditetradecanoyl, n-C14:0) + Diphosphate in the cytosol. 2-acyl-glycerophospho-glycerol acyltransferase (n-C14:0), encoded by aas.
- 2-tetradec-7-enoyl-sn-glycerol 3-phosphate + H2O -> Glycerol 3-phosphate + 2 H+ + Tetradecenoate (n-C14:1) in the cytosol. Lysophospholipase L2 (2-acylglycerophosphotidate, n-C14:1) (EC 3.1.1.5), encoded by pldB.
- 2-Acyl-sn-glycero-3-phosphoethanolamine (n-C14:1) + ATP C10H12N5O13P3 + Tetradecenoate (n-C14:1) -> AMP C10H12N5O7P + Phosphatidylethanolamine (ditetradec-7-enoyl, n-C14:1) + Diphosphate in the cytosol. 2-acyl-glycerophospho-ethanolamine acyltransferase (n-C14:1), encoded by aas.
- 2-Acyl-sn-glycero-3-phosphoglycerol (n-C14:1) + ATP C10H12N5O13P3 + Tetradecenoate (n-C14:1) -> AMP C10H12N5O7P + Phosphatidylglycerol (ditetradec-7-enoyl, n-C14:1) + Diphosphate in the cytosol. 2-acyl-glycerophospho-glycerol acyltransferase (n-C14:1), encoded by aas.
- 2-hexadecanoyl-sn-glycerol 3-phosphate + H2O -> Glycerol 3-phosphate + 2 H+ + Hexadecanoate (n-C16:0) in the cytosol. Lysophospholipase L2 (2-acylglycerophosphotidate, n-C16:0) (EC 3.1.1.5), encoded by pldB.
- 2-Acyl-sn-glycero-3-phosphoethanolamine (n-C16:0) + ATP C10H12N5O13P3 + Hexadecanoate (n-C16:0) -> AMP C10H12N5O7P + Phosphatidylethanolamine (dihexadecanoyl, n-C16:0) + Diphosphate in the cytosol. 2-acyl-glycerophospho-ethanolamine acyltransferase (n-C16:0) (EC 2.3.1.40), encoded by aas.
- 2-Acyl-sn-glycero-3-phosphoglycerol (n-C16:0) + ATP C10H12N5O13P3 + Hexadecanoate (n-C16:0) -> AMP C10H12N5O7P + Phosphatidylglycerol (dihexadecanoyl, n-C16:0) + Diphosphate in the cytosol. 2-acyl-glycerophospho-glycerol acyltransferase (n-C16:0), encoded by aas.
- 2-hexadec-9-enoyl-sn-glycerol 3-phosphate + H2O -> Glycerol 3-phosphate + 2 H+ + Hexadecenoate (n-C16:1) in the cytosol. Lysophospholipase L2 (2-acylglycerophosphotidate, n-C16:1), encoded by pldB.
- 2-Acyl-sn-glycero-3-phosphoethanolamine (n-C16:1) + ATP C10H12N5O13P3 + Hexadecenoate (n-C16:1) -> AMP C10H12N5O7P + Phosphatidylethanolamine (dihexadec-9enoyl, n-C16:1) + Diphosphate in the cytosol. 2-acyl-glycerophospho-ethanolamine acyltransferase (n-C16:1), encoded by aas.
- 2-Acyl-sn-glycero-3-phosphoglycerol (n-C16:1) + ATP C10H12N5O13P3 + Hexadecenoate (n-C16:1) -> AMP C10H12N5O7P + Phosphatidylglycerol (dihexadec-9-enoyl, n-C16:1) + Diphosphate in the cytosol. 2-acyl-glycerophospho-glycerol acyltransferase (n-C16:1), encoded by aas.
- 2-octadecanoyl-sn-glycerol 3-phosphate + H2O -> Glycerol 3-phosphate + 2 H+ + Octadecanoate (n-C18:0) in the cytosol. Lysophospholipase L2 (2-acylglycerophosphotidate, n-C18:0) (EC 3.1.1.5), encoded by pldB.
- 2-Acyl-sn-glycero-3-phosphoethanolamine (n-C18:0) + ATP C10H12N5O13P3 + Octadecanoate (n-C18:0) -> AMP C10H12N5O7P + Phosphatidylethanolamine (dioctadecanoyl, n-C18:0) + Diphosphate in the cytosol. 2-acyl-glycerophospho-ethanolamine acyltransferase (n-C18:0) (EC 2.3.1.40), encoded by aas.
- 2-Acyl-sn-glycero-3-phosphoglycerol (n-C18:0) + ATP C10H12N5O13P3 + Octadecanoate (n-C18:0) -> AMP C10H12N5O7P + Phosphatidylglycerol (dioctadecanoyl, n-C18:0) + Diphosphate in the cytosol. 2-acyl-glycerophospho-glycerol acyltransferase (n-C18:0), encoded by aas.
- 2-octadec-11-enoyl-sn-glycerol 3-phosphate + H2O -> Glycerol 3-phosphate + 2 H+ + Octadecenoate (n-C18:1) in the cytosol. Lysophospholipase L2 (2-acylglycerophosphotidate, n-C18:1), encoded by pldB.
- 2-Acyl-sn-glycero-3-phosphoethanolamine (n-C18:1) + ATP C10H12N5O13P3 + Octadecenoate (n-C18:1) -> AMP C10H12N5O7P + Phosphatidylethanolamine (dioctadec-11-enoyl, n-C18:1) + Diphosphate in the cytosol. 2-acyl-glycerophospho-ethanolamine acyltransferase (n-C18:1), encoded by aas.
- 2-Acyl-sn-glycero-3-phosphoglycerol (n-C18:1) + ATP C10H12N5O13P3 + Octadecenoate (n-C18:1) -> AMP C10H12N5O7P + Phosphatidylglycerol (dioctadec-11-enoyl, n-C18:1) + Diphosphate in the cytosol. 2-acyl-glycerophospho-glycerol acyltransferase (n-C18:1), encoded by aas.
- 2-Acyl-sn-glycero-3-phosphoethanolamine (n-C12:0) + H2O -> Dodecanoate (n-C12:0) + Sn-Glycero-3-phosphoethanolamine + H+ in the cytosol. Lysophospholipase L2 (2-acylglycerophosphoethanolamine, n-C12:0), encoded by pldB.
- 2-Acyl-sn-glycero-3-phosphoethanolamine (n-C14:0) + H2O -> Sn-Glycero-3-phosphoethanolamine + H+ + Tetradecanoate (n-C14:0) in the cytosol. Lysophospholipase L2 (2-acylglycerophosphoethanolamine, n-C14:0), encoded by pldB.
- 2-Acyl-sn-glycero-3-phosphoethanolamine (n-C14:1) + H2O -> Sn-Glycero-3-phosphoethanolamine + H+ + Tetradecenoate (n-C14:1) in the cytosol. Lysophospholipase L2 (2-acylglycerophosphoethanolamine, n-C14:1), encoded by pldB.
- 2-Acyl-sn-glycero-3-phosphoethanolamine (n-C16:0) + H2O -> Sn-Glycero-3-phosphoethanolamine + H+ + Hexadecanoate (n-C16:0) in the cytosol. Lysophospholipase L2 (2-acylglycerophosphoethanolamine, n-C16:0) (EC 3.1.1.5), encoded by pldB.
- 2-Acyl-sn-glycero-3-phosphoethanolamine (n-C16:1) + H2O -> Sn-Glycero-3-phosphoethanolamine + H+ + Hexadecenoate (n-C16:1) in the cytosol. Lysophospholipase L2 (2-acylglycerophosphoethanolamine, n-C16:1), encoded by pldB.
- 2-Acyl-sn-glycero-3-phosphoethanolamine (n-C18:0) + H2O -> Sn-Glycero-3-phosphoethanolamine + H+ + Octadecanoate (n-C18:0) in the cytosol. Lysophospholipase L2 (2-acylglycerophosphoethanolamine, n-C18:0) (EC 3.1.1.5), encoded by pldB.
- 2-Acyl-sn-glycero-3-phosphoethanolamine (n-C18:1) + H2O -> Sn-Glycero-3-phosphoethanolamine + H+ + Octadecenoate (n-C18:1) in the cytosol. Lysophospholipase L2 (2-acylglycerophosphoethanolamine, n-C18:1), encoded by pldB.
- 2-Acyl-sn-glycero-3-phosphoglycerol (n-C12:0) + H2O -> Dodecanoate (n-C12:0) + Glycerophosphoglycerol + H+ in the cytosol. Lysophospholipase L2 (2-acylglycerophosphoglycerol, n-C12:0), encoded by pldB.
- 2-Acyl-sn-glycero-3-phosphoglycerol (n-C14:0) + H2O -> Glycerophosphoglycerol + H+ + Tetradecanoate (n-C14:0) in the cytosol. Lysophospholipase L2 (2-acylglycerophosphoglycerol, n-C14:0), encoded by pldB.
- 2-Acyl-sn-glycero-3-phosphoglycerol (n-C14:1) + H2O -> Glycerophosphoglycerol + H+ + Tetradecenoate (n-C14:1) in the cytosol. Lysophospholipase L2 (2-acylglycerophosphoglycerol, n-C14:1), encoded by pldB.
- 2-Acyl-sn-glycero-3-phosphoglycerol (n-C16:0) + H2O -> Glycerophosphoglycerol + H+ + Hexadecanoate (n-C16:0) in the cytosol. Lysophospholipase L2 (2-acylglycerophosphoglycerol, n-C16:0), encoded by pldB.
- 2-Acyl-sn-glycero-3-phosphoglycerol (n-C16:1) + H2O -> Glycerophosphoglycerol + H+ + Hexadecenoate (n-C16:1) in the cytosol. Lysophospholipase L2 (2-acylglycerophosphoglycerol, n-C16:1), encoded by pldB.
- 2-Acyl-sn-glycero-3-phosphoglycerol (n-C18:0) + H2O -> Glycerophosphoglycerol + H+ + Octadecanoate (n-C18:0) in the cytosol. Lysophospholipase L2 (2-acylglycerophosphoglycerol, n-C18:0), encoded by pldB.
- 2-Acyl-sn-glycero-3-phosphoglycerol (n-C18:1) + H2O -> Glycerophosphoglycerol + H+ + Octadecenoate (n-C18:1) in the cytosol. Lysophospholipase L2 (2-acylglycerophosphoglycerol, n-C18:1), encoded by pldB.
- H2O + 1,2-didodecanoyl-sn-glycerol 3-phosphate -> 1,2-Diacyl-sn-glycerol (didodecanoyl, n-C12:0) + Phosphate in the periplasm. Phosphatidate phosphatase (periplasmic, n-C12:0), encoded by pgpB.
- H2O + 1,2-ditetradecanoyl-sn-glycerol 3-phosphate -> 1,2-Diacyl-sn-glycerol (ditetradecanoyl, n-C14:0) + Phosphate in the periplasm. Phosphatidate phosphatase (periplasmic, n-C14:0), encoded by pgpB.
- H2O + 1,2-ditetradec-7-enoyl-sn-glycerol 3-phosphate -> 1,2-Diacyl-sn-glycerol (ditetradec-7-enoyl, n-C14:1) + Phosphate in the periplasm. Phosphatidate phosphatase (periplasmic, n-C14:1), encoded by pgpB.
- H2O + 1,2-dihexadecanoyl-sn-glycerol 3-phosphate -> 1,2-Diacyl-sn-glycerol (dihexadecanoyl, n-C16:0) + Phosphate in the periplasm. Phosphatidate phosphatase (periplasmic, n-C16:0) (EC 3.1.3.4), encoded by pgpB.
- H2O + 1,2-dihexadec-9-enoyl-sn-glycerol 3-phosphate -> 1,2-Diacyl-sn-glycerol (dihexadec-9-enoyl, n-C16:1) + Phosphate in the periplasm. Phosphatidate phosphatase (periplasmic, n-C16:1), encoded by pgpB.
- H2O + 1,2-dioctadecanoyl-sn-glycerol 3-phosphate -> 1,2-Diacyl-sn-glycerol (dioctadecanoyl, n-C18:0) + Phosphate in the periplasm. Phosphatidate phosphatase (periplasmic, n-C18:0), encoded by pgpB.
- H2O + 1,2-dioctadec-11-enoyl-sn-glycerol 3-phosphate -> 1,2-Diacyl-sn-glycerol (dioctadec-11-enoyl, n-C18:1) + Phosphate in the periplasm. Phosphatidate phosphatase (periplasmic, n-C18:1), encoded by pgpB.
- H2O + Phosphatidylglycerophosphate (didodecanoyl, n-C12:0) -> Phosphatidylglycerol (didodecanoyl, n-C12:0) + Phosphate in the periplasm. Phosphatidylglycerol phosphate phosphatase (periplasm, n-C14:0) (EC 3.1.3.27), encoded by pgpA or pgpB.
- 2 Phosphatidylglycerol (didodecanoyl, n-C12:0) <-> Cardiolipin (tetradodecanoyl, n-C12:0) + Glycerol in the periplasm. Cardiolipin synthase (periplasmic, n-C12:0), encoded by ybhO or cls.
- 2 Phosphatidylglycerol (ditetradecanoyl, n-C14:0) <-> Cardiolipin (tetratetradecanoyl, n-C14:0) + Glycerol in the periplasm. Cardiolipin synthase (periplasmic, n-C14:0), encoded by ybhO or cls.
- 2 Phosphatidylglycerol (ditetradec-7-enoyl, n-C14:1) <-> Cardiolipin (tetratetradec-7-enoyl, n-C14:1) + Glycerol in the periplasm. Cardiolipin synthase (periplasmic, n-C14:1), encoded by ybhO or cls.
- 2 Phosphatidylglycerol (dihexadecanoyl, n-C16:0) <-> Cardiolipin (tetrahexadecanoyl, n-C16:0) + Glycerol in the periplasm. Cardiolipin synthase (periplasmic, n-C16:0), encoded by ybhO or cls.
- 2 Phosphatidylglycerol (dihexadec-9-enoyl, n-C16:1) <-> Cardiolipin (tetrahexadec-9-enoyl, n-C16:1) + Glycerol in the periplasm. Cardiolipin synthase (periplasmic, n-C16:1), encoded by ybhO or cls.
- 2 Phosphatidylglycerol (dioctadecanoyl, n-C18:0) <-> Cardiolipin (tetraoctadecanoyl, n-C18:0) + Glycerol in the periplasm. Cardiolipin synthase (periplasmic, n-C18:0), encoded by ybhO or cls.
- 2 Phosphatidylglycerol (dioctadec-11-enoyl, n-C18:1) <-> Cardiolipin (tetraoctadec-11-enoyl, n-C18:1) + Glycerol in the periplasm. Cardiolipin synthase (periplasmic, n-C18:1), encoded by cls or ybhO.
- H2O + Phosphatidylglycerol (didodecanoyl, n-C12:0) -> 2-Acyl-sn-glycero-3-phosphoglycerol (n-C12:0) + Dodecanoate (n-C12:0) + H+ in the periplasm. Phospholipase A1 (phosphatidylglycerol, n-C12:0) (periplasm), encoded by pldA.
- H2O + Phosphatidylglycerol (didodecanoyl, n-C12:0) -> 1-Acyl-sn-glycero-3-phosphoglycerol (n-C12:0) + Dodecanoate (n-C12:0) + H+ in the periplasm. Phospholipase A2 (phosphatidylglycerol, n-C12:0) (periplasm), encoded by pldA.
- H2O + Phosphatidylglycerophosphate (ditetradecanoyl, n-C14:0) -> Phosphatidylglycerol (ditetradecanoyl, n-C14:0) + Phosphate in the periplasm. Phosphatidylglycerol phosphate phosphatase (periplasm, n-C14:0), encoded by pgpB or pgpA.
- H2O + Phosphatidylglycerol (ditetradecanoyl, n-C14:0) -> 2-Acyl-sn-glycero-3-phosphoglycerol (n-C14:0) + H+ + Tetradecanoate (n-C14:0) in the periplasm. Phospholipase A1 (phosphatidylglycerol, n-C14:0) (periplasm), encoded by pldA.
- H2O + Phosphatidylglycerol (ditetradecanoyl, n-C14:0) -> 1-Acyl-sn-glycero-3-phosphoglycerol (n-C14:0) + H+ + Tetradecanoate (n-C14:0) in the periplasm. Phospholipase A2 (phosphatidylglycerol, n-C14:0) (periplasm), encoded by pldA.
- H2O + Phosphatidylglycerophosphate (ditetradec-7-enoyl, n-C14:1) -> Phosphatidylglycerol (ditetradec-7-enoyl, n-C14:1) + Phosphate in the periplasm. Phosphatidylglycerol phosphate phosphatase (periplasm, n-C14:1), encoded by pgpB or pgpA.
- H2O + Phosphatidylglycerol (ditetradec-7-enoyl, n-C14:1) -> 2-Acyl-sn-glycero-3-phosphoglycerol (n-C14:1) + H+ + Tetradecenoate (n-C14:1) in the periplasm. Phospholipase A1 (phosphatidylglycerol, n-C14:1) (periplasm), encoded by pldA.
- H2O + Phosphatidylglycerol (ditetradec-7-enoyl, n-C14:1) -> 1-Acyl-sn-glycero-3-phosphoglycerol (n-C14:1) + H+ + Tetradecenoate (n-C14:1) in the periplasm. Phospholipase A2 (phosphatidylglycerol, n-C14:1) (periplasm), encoded by pldA.
- H2O + Phosphatidylglycerophosphate (dihexadecanoyl, n-C16:0) -> Phosphatidylglycerol (dihexadecanoyl, n-C16:0) + Phosphate in the periplasm. Phosphatidylglycerol phosphate phosphatase (periplasm, n-C16:0) (EC 3.1.3.27), encoded by pgpA or pgpB.
- H2O + Phosphatidylglycerol (dihexadecanoyl, n-C16:0) -> 2-Acyl-sn-glycero-3-phosphoglycerol (n-C16:0) + H+ + Hexadecanoate (n-C16:0) in the periplasm. Phospholipase A1 (phosphatidylglycerol, n-C16:0) (periplasm), encoded by pldA.
- H2O + Phosphatidylglycerol (dihexadecanoyl, n-C16:0) -> 1-Acyl-sn-glycero-3-phosphoglycerol (n-C16:0) + H+ + Hexadecanoate (n-C16:0) in the periplasm. Phospholipase A2 (phosphatidylglycerol, n-C16:0) (periplasm), encoded by pldA.
- H2O + Phosphatidylglycerophosphate (dihexadec-9-enoyl, n-C16:1) -> Phosphatidylglycerol (dihexadec-9-enoyl, n-C16:1) + Phosphate in the periplasm. Phosphatidylglycerol phosphate phosphatase (periplasm, n-C16:1) (EC 3.1.3.27), encoded by pgpB or pgpA.
- H2O + Phosphatidylglycerol (dihexadec-9-enoyl, n-C16:1) -> 2-Acyl-sn-glycero-3-phosphoglycerol (n-C16:1) + H+ + Hexadecenoate (n-C16:1) in the periplasm. Phospholipase A1 (phosphatidylglycerol, n-C16:1) (periplasm), encoded by pldA.
- H2O + Phosphatidylglycerol (dihexadec-9-enoyl, n-C16:1) -> 1-Acyl-sn-glycero-3-phosphoglycerol (n-C16:1) + H+ + Hexadecenoate (n-C16:1) in the periplasm. Phospholipase A2 (phosphatidylglycerol, n-C16:1) (periplasm), encoded by pldA.
- H2O + Phosphatidylglycerophosphate (dioctadecanoyl, n-C18:0) -> Phosphatidylglycerol (dioctadecanoyl, n-C18:0) + Phosphate in the periplasm. Phosphatidylglycerol phosphate phosphatase (periplasm, n-C18:0) (EC 3.1.3.27), encoded by pgpA or pgpB.
- H2O + Phosphatidylglycerol (dioctadecanoyl, n-C18:0) -> 2-Acyl-sn-glycero-3-phosphoglycerol (n-C18:0) + H+ + Octadecanoate (n-C18:0) in the periplasm. Phospholipase A1 (phosphatidylglycerol, n-C18:0) (periplasm), encoded by pldA.
- H2O + Phosphatidylglycerol (dioctadecanoyl, n-C18:0) -> 1-Acyl-sn-glycero-3-phosphoglycerol (n-C18:0) + H+ + Octadecanoate (n-C18:0) in the periplasm. Phospholipase A2 (phosphatidylglycerol, n-C18:0) (periplasm), encoded by pldA.
- H2O + Phosphatidylglycerophosphate (dioctadec-11-enoyl, n-C18:1) -> Phosphatidylglycerol (dioctadec-11-enoyl, n-C18:1) + Phosphate in the periplasm. Phosphatidylglycerol phosphate phosphatase (periplasm, n-C18:1) (EC 3.1.3.27), encoded by pgpA or pgpB.
- H2O + Phosphatidylglycerol (dioctadec-11-enoyl, n-C18:1) -> 2-Acyl-sn-glycero-3-phosphoglycerol (n-C18:1) + H+ + Octadecenoate (n-C18:1) in the periplasm. Phospholipase A1 (phosphatidylglycerol, n-C18:1) (periplasm), encoded by pldA.
- H2O + Phosphatidylglycerol (dioctadec-11-enoyl, n-C18:1) -> 1-Acyl-sn-glycero-3-phosphoglycerol (n-C18:1) + H+ + Octadecenoate (n-C18:1) in the periplasm. Phospholipase A2 (phosphatidylglycerol, n-C18:1) (periplasm), encoded by pldA.
- H2O + 1,2-didodecanoyl-sn-glycerol 3-phosphate -> 2-dodecanoyl-sn-glycerol 3-phosphate + Dodecanoate (n-C12:0) in the periplasm. Phospholipase A1 (phosphatidate, n-C12:0) (periplasm) (EC 3.1.1.32), encoded by pldA.
- H2O + 1,2-ditetradecanoyl-sn-glycerol 3-phosphate -> 2-tetradecanoyl-sn-glycerol 3-phosphate + Tetradecanoate (n-C14:0) in the periplasm. Phospholipase A1 (phosphatidate, n-C14:0) (periplasm) (EC 3.1.1.32), encoded by pldA.
- H2O + 1,2-ditetradec-7-enoyl-sn-glycerol 3-phosphate -> 2-tetradec-7-enoyl-sn-glycerol 3-phosphate + Tetradecenoate (n-C14:1) in the periplasm. Phospholipase A1 (phosphatidate, n-C14:1) (periplasm) (EC 3.1.1.32), encoded by pldA.
- H2O + 1,2-dihexadecanoyl-sn-glycerol 3-phosphate -> 2-hexadecanoyl-sn-glycerol 3-phosphate + Hexadecanoate (n-C16:0) in the periplasm. Phospholipase A1 (phosphatidate, n-C16:0) (periplasm) (EC 3.1.1.32), encoded by pldA.
- H2O + 1,2-dihexadec-9-enoyl-sn-glycerol 3-phosphate -> 2-hexadec-9-enoyl-sn-glycerol 3-phosphate + Hexadecenoate (n-C16:1) in the periplasm. Phospholipase A1 (phosphatidate, n-C16:1) (periplasm), encoded by pldA.
- H2O + 1,2-dioctadecanoyl-sn-glycerol 3-phosphate -> 2-octadecanoyl-sn-glycerol 3-phosphate + Octadecanoate (n-C18:0) in the periplasm. Phospholipase A1 (phosphatidate, n-C18:0) (periplasm) (EC 3.1.1.32), encoded by pldA.
- H2O + 1,2-dioctadec-11-enoyl-sn-glycerol 3-phosphate -> 2-octadec-11-enoyl-sn-glycerol 3-phosphate + Octadecenoate (n-C18:1) in the periplasm. Phospholipase A1 (phosphatidate, n-C18:1) (periplasm), encoded by pldA.
- H2O + Phosphatidylethanolamine (didodecanoyl, n-C12:0) -> 2-Acyl-sn-glycero-3-phosphoethanolamine (n-C12:0) + Dodecanoate (n-C12:0) + H+ in the periplasm. Phospholipase A1 (phosphatidylethanolamine, n-C12:0) (periplasm), encoded by pldA.
- H2O + Phosphatidylethanolamine (ditetradecanoyl, n-C14:0) -> 2-Acyl-sn-glycero-3-phosphoethanolamine (n-C14:0) + H+ + Tetradecanoate (n-C14:0) in the periplasm. Phospholipase A1 (phosphatidylethanolamine, n-C14:0) (periplasm), encoded by pldA.
- H2O + Phosphatidylethanolamine (ditetradec-7-enoyl, n-C14:1) -> 2-Acyl-sn-glycero-3-phosphoethanolamine (n-C14:1) + H+ + Tetradecenoate (n-C14:1) in the periplasm. Phospholipase A1 (phosphatidylethanolamine, n-C14:1) (periplasm), encoded by pldA.
- H2O + Phosphatidylethanolamine (dihexadecanoyl, n-C16:0) -> 2-Acyl-sn-glycero-3-phosphoethanolamine (n-C16:0) + H+ + Hexadecanoate (n-C16:0) in the periplasm. Phospholipase A1 (phosphatidylethanolamine, n-C16:0) (periplasm) (EC 3.1.1.32), encoded by pldA.
- H2O + Phosphatidylethanolamine (dihexadec-9enoyl, n-C16:1) -> 2-Acyl-sn-glycero-3-phosphoethanolamine (n-C16:1) + H+ + Hexadecenoate (n-C16:1) in the periplasm. Phospholipase A1 (phosphatidylethanolamine, n-C16:1) (periplasm), encoded by pldA.
- H2O + Phosphatidylethanolamine (dioctadecanoyl, n-C18:0) -> 2-Acyl-sn-glycero-3-phosphoethanolamine (n-C18:0) + H+ + Octadecanoate (n-C18:0) in the periplasm. Phospholipase A1 (phosphatidylethanolamine, n-C18:0) (periplasm) (EC 3.1.1.32), encoded by pldA.
- H2O + Phosphatidylethanolamine (dioctadec-11-enoyl, n-C18:1) -> 2-Acyl-sn-glycero-3-phosphoethanolamine (n-C18:1) + H+ + Octadecenoate (n-C18:1) in the periplasm. Phospholipase A1 (phosphatidylethanolamine, n-C18:1) (periplasm), encoded by pldA.
- H2O + 1,2-didodecanoyl-sn-glycerol 3-phosphate -> 1-dodecanoyl-sn-glycerol 3-phosphate + Dodecanoate (n-C12:0) + H+ in the periplasm. Phospholipase A2 (phosphatidate, n-C12:0) (periplasm) (EC 3.1.1.4), encoded by pldA.
- H2O + 1,2-ditetradecanoyl-sn-glycerol 3-phosphate -> 1-tetradecanoyl-sn-glycerol 3-phosphate + H+ + Tetradecanoate (n-C14:0) in the periplasm. Phospholipase A2 (phosphatidate, n-C14:0) (periplasm) (EC 3.1.1.4), encoded by pldA.
- H2O + 1,2-ditetradec-7-enoyl-sn-glycerol 3-phosphate -> 1-tetradec-7-enoyl-sn-glycerol 3-phosphate + H+ + Tetradecenoate (n-C14:1) in the periplasm. Phospholipase A2 (phosphatidate, n-C14:1) (periplasm) (EC 3.1.1.4), encoded by pldA.
- H2O + 1,2-dihexadecanoyl-sn-glycerol 3-phosphate -> 1-hexadecanoyl-sn-glycerol 3-phosphate + H+ + Hexadecanoate (n-C16:0) in the periplasm. Phospholipase A2 (phosphatidate, n-C16:0) (periplasm) (EC 3.1.1.4), encoded by pldA.
- H2O + 1,2-dioctadecanoyl-sn-glycerol 3-phosphate -> 1-octadecanoyl-sn-glycerol 3-phosphate + H+ + Octadecanoate (n-C18:0) in the periplasm. Phospholipase A2 (phosphatidate, n-C18:0) (periplasm) (EC 3.1.1.4), encoded by pldA.
- H2O + 1,2-dioctadec-11-enoyl-sn-glycerol 3-phosphate -> 1-octadec-11-enoyl-sn-glycerol 3-phosphate + H+ + Octadecenoate (n-C18:1) in the periplasm. Phospholipase A2 (phosphatidate, n-C18:1) (periplasm), encoded by pldA.
- H2O + Phosphatidylethanolamine (didodecanoyl, n-C12:0) -> 1-Acyl-sn-glycero-3-phosphoethanolamine (n-C12:0) + Dodecanoate (n-C12:0) + H+ in the periplasm. Phospholipase A2 (phosphatidylethanolamine, n-C12:0) (periplasm), encoded by pldA.
- H2O + Phosphatidylethanolamine (ditetradecanoyl, n-C14:0) -> 1-Acyl-sn-glycero-3-phosphoethanolamine (n-C14:0) + H+ + Tetradecanoate (n-C14:0) in the periplasm. Phospholipase A2 (phosphatidylethanolamine, n-C14:0) (periplasm), encoded by pldA.
- H2O + Phosphatidylethanolamine (ditetradec-7-enoyl, n-C14:1) -> 1-Acyl-sn-glycero-3-phosphoethanolamine (n-C14:1) + H+ + Tetradecenoate (n-C14:1) in the periplasm. Phospholipase A2 (phosphatidylethanolamine, n-C14:1) (periplasm), encoded by pldA.
- H2O + Phosphatidylethanolamine (dihexadecanoyl, n-C16:0) -> 1-Acyl-sn-glycero-3-phosphoethanolamine (n-C16:0) + H+ + Hexadecanoate (n-C16:0) in the periplasm. Phospholipase A2 (phosphatidylethanolamine, n-C16:0) (periplasm), encoded by pldA.
- H2O + Phosphatidylethanolamine (dihexadec-9enoyl, n-C16:1) -> 1-Acyl-sn-glycero-3-phosphoethanolamine (n-C16:1) + H+ + Hexadecenoate (n-C16:1) in the periplasm. Phospholipase A2 (phosphatidylethanolamine, n-C16:1) (periplasm), encoded by pldA.
- H2O + Phosphatidylethanolamine (dioctadecanoyl, n-C18:0) -> 1-Acyl-sn-glycero-3-phosphoethanolamine (n-C18:0) + H+ + Octadecanoate (n-C18:0) in the periplasm. Phospholipase A2 (phosphatidylethanolamine, n-C18:0) (periplasm), encoded by pldA.
- H2O + Phosphatidylethanolamine (dioctadec-11-enoyl, n-C18:1) -> 1-Acyl-sn-glycero-3-phosphoethanolamine (n-C18:1) + H+ + Octadecenoate (n-C18:1) in the periplasm. Phospholipase A2 (phosphatidylethanolamine, n-C18:1) (periplasm), encoded by pldA.